Pathway: Metabolic pathways - Chromobacterium phragmitis IIBBL 274-1 (part 3 of 8)
KEGG pathway chrb01100
Organism: Chromobacterium phragmitis IIBBL 274-1 (Prokaryotes > Bacteria > Betaproteobacteria > Chromobacterium)
The steps and any description are KEGG's general ones. This genome's genes are matched to them by orthology.

Ectoine biosynthesis, aspartate => ectoine (module M00033, complete in this genome):
3) L-Aspartate 4-semialdehyde <=> L-2,4-Diaminobutanoate. L-Glutamate + L-Aspartate 4-semialdehyde <=> 2-Oxoglutarate + L-2,4-Diaminobutanoate (R06977, EC 2.6.1.76). Catalysed by diaminobutyrate-2-oxoglutarate transaminase: ectB (DK843_11405).
4) L-2,4-Diaminobutanoate <=> N(gamma)-Acetyldiaminobutyrate. L-2,4-Diaminobutanoate + Acetyl-CoA <=> N(gamma)-Acetyldiaminobutyrate + CoA (R06978, EC 2.3.1.178). Catalysed by L-2,4-diaminobutyric acid acetyltransferase: ectA (DK843_11400).
5) N(gamma)-Acetyldiaminobutyrate <=> Ectoine. N(gamma)-Acetyldiaminobutyrate <=> H2O + Ectoine (R06979, EC 4.2.1.108). Catalysed by L-ectoine synthase: ectC (DK843_11410).

ADP-LDmanHep biosynthesis, sedoheptulose-7P => ADP-LDmanHep (module M00064, complete in this genome):
1) Sedoheptulose 7-phosphate <=> D-glycero-beta-D-manno-Heptose 7-phosphate (R05645, EC 5.3.1.28). Catalysed by D-sedoheptulose 7-phosphate isomerase: DK843_11565, gmhA (DK843_13100).
2) D-glycero-beta-D-manno-Heptose 7-phosphate <=> D-glycero-beta-D-manno-Heptose 1,7-bisphosphate. ATP + D-glycero-beta-D-manno-Heptose 7-phosphate <=> ADP + D-glycero-beta-D-manno-Heptose 1,7-bisphosphate (R05646, EC 2.7.1.167). Catalysed by D-glycero-beta-D-manno-heptose-7-phosphate kinase: rfaE1 (DK843_05020).
3) D-glycero-beta-D-manno-Heptose 1,7-bisphosphate <=> D-glycero-beta-D-manno-Heptose 1-phosphate. D-glycero-beta-D-manno-Heptose 1,7-bisphosphate + H2O <=> D-glycero-beta-D-manno-Heptose 1-phosphate + Orthophosphate (R05647, EC 3.1.3.82). Catalysed by D-glycero-D-manno-heptose 1,7-bisphosphate phosphatase: DK843_21080.
4) D-glycero-beta-D-manno-Heptose 1-phosphate <=> ADP-D-glycero-beta-D-manno-heptose. ATP + D-glycero-beta-D-manno-Heptose 1-phosphate <=> Diphosphate + ADP-D-glycero-beta-D-manno-heptose (R05644, EC 2.7.7.70). Catalysed by D-glycero-beta-D-manno-heptose 1-phosphate adenylyltransferase: rfaE2 (DK843_12430).
5) ADP-D-glycero-beta-D-manno-heptose <=> ADP-L-glycero-beta-D-manno-heptose (R05176, EC 5.1.3.20). Catalysed by ADP-L-glycero-D-manno-heptose 6-epimerase: rfaD (DK843_05010).

Tyrosine degradation, tyrosine => homogentisate (module M00044, complete in this genome):
1) L-Tyrosine <=> 3-(4-Hydroxyphenyl)pyruvate. L-Tyrosine + 2-Oxoglutarate <=> 3-(4-Hydroxyphenyl)pyruvate + L-Glutamate (R00734, EC 2.6.1.57, 2.6.1.9). Catalysed by histidinol-phosphate aminotransferase: DK843_11730, DK843_14710; aromatic-amino-acid transaminase: DK843_02155, DK843_13240.
2) 3-(4-Hydroxyphenyl)pyruvate <=> Homogentisate. 3-(4-Hydroxyphenyl)pyruvate + Oxygen <=> Homogentisate + CO2 (R02521, EC 1.13.11.27). Catalysed by 4-hydroxyphenylpyruvate dioxygenase: hppD (DK843_17790).
3) Homogentisate <=> 4-Maleylacetoacetate. Homogentisate + Oxygen <=> 4-Maleylacetoacetate (R02519, EC 1.13.11.5). Catalysed by homogentisate 1,2-dioxygenase: DK843_17795.
4) 4-Maleylacetoacetate <=> 4-Fumarylacetoacetate (R03181, EC 5.2.1.2). Catalysed by maleylacetoacetate isomerase: maiA (DK843_17805).
5) 4-Fumarylacetoacetate <=> Acetoacetate + Fumarate. Acetoacetate + Fumarate <=> 4-Fumarylacetoacetate + H2O (R01364, EC 3.7.1.2). Catalysed by fumarylacetoacetate (FAA) hydrolase: DK843_17800.

NAD biosynthesis, aspartate => quinolinate => NAD (module M00115, complete in this genome):
1) L-Aspartate <=> Iminoaspartate. L-Aspartate + Oxygen <=> Iminoaspartate + Hydrogen peroxide (R00481, EC 1.4.3.16). Catalysed by L-aspartate oxidase: DK843_10185.
2) Iminoaspartate <=> Quinolinate. Quinolinate + 2 H2O + Orthophosphate <=> Iminoaspartate + Glycerone phosphate (R04292, EC 2.5.1.72). Catalysed by quinolinate synthase: DK843_08950.
3) Quinolinate <=> Nicotinate D-ribonucleotide. Nicotinate D-ribonucleotide + Diphosphate + CO2 <=> Quinolinate + 5-Phospho-alpha-D-ribose 1-diphosphate (R03348, EC 2.4.2.19). Catalysed by nicotinate-nucleotide pyrophosphorylase (carboxylating): DK843_05355.
4) Nicotinate D-ribonucleotide <=> Deamino-NAD+. ATP + Nicotinate D-ribonucleotide <=> Diphosphate + Deamino-NAD+ (R03005, EC 2.7.7.18). Catalysed by nicotinate-nucleotide adenylyltransferase: DK843_12270.
5) Deamino-NAD+ <=> NAD+. ATP + Deamino-NAD+ + L-Glutamine + H2O <=> AMP + Diphosphate + NAD+ + L-Glutamate (R00257, EC 6.3.5.1). Catalysed by NAD+ synthase (glutamine-hydrolysing): DK843_20865.

Pentose phosphate pathway, non-oxidative phase, fructose-6P => ribose-5P (module M00007, complete in this genome):
1) D-Fructose 6-phosphate + D-Glyceraldehyde 3-phosphate <=> D-Erythrose 4-phosphate + D-Xylulose 5-phosphate (R01067, EC 2.2.1.1). Catalysed by transketolase: DK843_01365, tkt (DK843_13945).
2) D-Erythrose 4-phosphate + D-Fructose 6-phosphate <=> Sedoheptulose 7-phosphate + D-Glyceraldehyde 3-phosphate. Sedoheptulose 7-phosphate + D-Glyceraldehyde 3-phosphate <=> D-Erythrose 4-phosphate + D-Fructose 6-phosphate (R08575, EC 2.2.1.2). Catalysed by transaldolase: tal (DK843_11965).
3) Sedoheptulose 7-phosphate + D-Glyceraldehyde 3-phosphate <=> D-Ribose 5-phosphate + D-Xylulose 5-phosphate (R01641, EC 2.2.1.1). Catalysed by transketolase: DK843_01365, tkt.
4) D-Xylulose 5-phosphate <=> D-Ribulose 5-phosphate. D-Ribulose 5-phosphate <=> D-Xylulose 5-phosphate (R01529, EC 5.1.3.1). Catalysed by ribulose-phosphate 3-epimerase: DK843_00890.
5) D-Ribulose 5-phosphate <=> D-Ribose 5-phosphate. D-Ribose 5-phosphate <=> D-Ribulose 5-phosphate (R01056, EC 5.3.1.6). Catalysed by ribose 5-phosphate isomerase A: DK843_19360.

Coenzyme A biosynthesis, pantothenate => CoA (module M00120, complete in this genome):
1) Pantothenate <=> D-4'-Phosphopantothenate. ATP + Pantothenate <=> ADP + D-4'-Phosphopantothenate (R03018, EC 2.7.1.33). Catalysed by type III pantothenate kinase: DK843_12420.
2) D-4'-Phosphopantothenate <=> (R)-4'-Phosphopantothenoyl-L-cysteine. CTP + D-4'-Phosphopantothenate + L-Cysteine <=> CMP + Diphosphate + (R)-4'-Phosphopantothenoyl-L-cysteine (R04231, EC 6.3.2.5). Catalysed by phosphopantothenoylcysteine decarboxylase / phosphopantothenate---cysteine ligase: coaBC (DK843_20815).
3) (R)-4'-Phosphopantothenoyl-L-cysteine <=> Pantetheine 4'-phosphate. (R)-4'-Phosphopantothenoyl-L-cysteine <=> Pantetheine 4'-phosphate + CO2 (R03269, EC 4.1.1.36). Catalysed by phosphopantothenoylcysteine decarboxylase / phosphopantothenate---cysteine ligase: coaBC.
4) Pantetheine 4'-phosphate <=> Dephospho-CoA. ATP + Pantetheine 4'-phosphate <=> Diphosphate + Dephospho-CoA (R03035, EC 2.7.7.3). Catalysed by pantetheine-phosphate adenylyltransferase: coaD (DK843_18505).
5) Dephospho-CoA <=> CoA. ATP + Dephospho-CoA <=> ADP + CoA (R00130, EC 2.7.1.24). Catalysed by dephospho-CoA kinase: DK843_09755.

Biotin biosynthesis, pimeloyl-ACP/CoA => biotin (module M00123, complete in this genome):
1) Pimeloyl-[acyl-carrier protein] <=> 8-Amino-7-oxononanoate. Pimeloyl-[acyl-carrier protein] + L-Alanine <=> 8-Amino-7-oxononanoate + Acyl-carrier protein + CO2 (R10124, EC 2.3.1.47). Catalysed by 8-amino-7-oxononanoate synthase: bioF (DK843_14990).
2) New starting compound: Pimeloyl-CoA <=> 8-Amino-7-oxononanoate. Pimeloyl-CoA + L-Alanine <=> 8-Amino-7-oxononanoate + CoA + CO2 (R03210, EC 2.3.1.47). Catalysed by 8-amino-7-oxononanoate synthase: bioF.
3) 8-Amino-7-oxononanoate <=> 7,8-Diaminononanoate. S-Adenosyl-L-methionine + 8-Amino-7-oxononanoate <=> S-Adenosyl-4-methylthio-2-oxobutanoate + 7,8-Diaminononanoate (R03231, EC 2.6.1.62). Catalysed by adenosylmethionine---8-amino-7-oxononanoate aminotransferase: DK843_15880.
4) 7,8-Diaminononanoate <=> Dethiobiotin. ATP + 7,8-Diaminononanoate + CO2 <=> ADP + Orthophosphate + Dethiobiotin (R03182, EC 6.3.3.3). Catalysed by dethiobiotin synthetase: bioD (DK843_11810).
5) Dethiobiotin <=> Biotin. Dethiobiotin + Sulfur donor + 2 S-Adenosyl-L-methionine + 2 e- + 2 H+ <=> Biotin + 2 L-Methionine + 2 5'-Deoxyadenosine (R01078, EC 2.8.1.6). Catalysed by biotin synthase: bioB (DK843_14985).

Arginine succinyltransferase pathway, arginine => glutamate (module M00879, complete in this genome):
1) L-Arginine <=> N2-Succinyl-L-arginine. Succinyl-CoA + L-Arginine <=> CoA + N2-Succinyl-L-arginine (R00832, EC 2.3.1.109). Catalysed by arginine N-succinyltransferase: aruF (DK843_20565), astA (DK843_20570).
2) N2-Succinyl-L-arginine <=> N2-Succinyl-L-ornithine. N2-Succinyl-L-arginine + 2 H2O <=> N2-Succinyl-L-ornithine + CO2 + 2 Ammonia (R04189, EC 3.5.3.23). Catalysed by succinylarginine dihydrolase: astB (DK843_20580).
3) N2-Succinyl-L-ornithine <=> N-Succinyl-L-glutamate 5-semialdehyde. N2-Succinyl-L-ornithine + 2-Oxoglutarate <=> N-Succinyl-L-glutamate 5-semialdehyde + L-Glutamate (R04217, EC 2.6.1.81). Catalysed by succinylornithine aminotransferase: DK843_20560.
4) N-Succinyl-L-glutamate 5-semialdehyde <=> N-Succinyl-L-glutamate. N-Succinyl-L-glutamate 5-semialdehyde + NAD+ + H2O <=> N-Succinyl-L-glutamate + NADH + H+ (R05049, EC 1.2.1.71). Catalysed by succinylglutamic semialdehyde dehydrogenase: astD (DK843_20575).
5) N-Succinyl-L-glutamate <=> L-Glutamate. N-Succinyl-L-glutamate + H2O <=> L-Glutamate + Succinate (R00411, EC 3.5.1.96). Catalysed by succinylglutamate desuccinylase: astE (DK843_04130).

Molybdenum cofactor biosynthesis, GTP => molybdenum cofactor (module M00880, complete in this genome):
1) GTP <=> (8S)-3',8-Cyclo-7,8-dihydroguanosine 5'-triphosphate. GTP + S-Adenosyl-L-methionine + Reduced acceptor <=> (8S)-3',8-Cyclo-7,8-dihydroguanosine 5'-triphosphate + 5'-Deoxyadenosine + L-Methionine + Acceptor (R09394, EC 4.1.99.22). Catalysed by GTP 3',8-cyclase: moaA (DK843_02795), moaA (DK843_07995), moaA (DK843_19110).
2) (8S)-3',8-Cyclo-7,8-dihydroguanosine 5'-triphosphate <=> Precursor Z. (8S)-3',8-Cyclo-7,8-dihydroguanosine 5'-triphosphate + H2O <=> Precursor Z + Diphosphate (R11372, EC 4.6.1.17). Catalysed by cyclic pyranopterin monophosphate synthase: moaC (DK843_15220).
3) Precursor Z <=> Molybdopterin. Precursor Z + 2 Thiocarboxy-[sulfur-carrier protein] <=> Molybdopterin + 2 Sulfur-carrier protein (R09395, EC 2.8.1.12). Catalysed by molybdopterin synthase catalytic subunit: DK843_13980.
4) Molybdopterin <=> Adenylated molybdopterin. ATP + Molybdopterin <=> Diphosphate + Adenylated molybdopterin (R09726, EC 2.7.7.75). Catalysed by molybdopterin adenylyltransferase: DK843_06255.
5) Adenylated molybdopterin <=> Molybdoenzyme molybdenum cofactor. Adenylated molybdopterin + Molybdate <=> Molybdoenzyme molybdenum cofactor + AMP + H2O (R09735, EC 2.10.1.1). Catalysed by molybdopterin molybdotransferase: DK843_01990.

GDP-D-Rha4N biosynthesis, Fru-6P => GDP-D-Rha4N (module M01006, complete in this genome):
1) D-Fructose 6-phosphate <=> D-Mannose 6-phosphate. D-Mannose 6-phosphate <=> D-Fructose 6-phosphate (R00772, EC 5.3.1.8). Catalysed by mannose-6-phosphate isomerase: manA (DK843_01815); mannose-1-phosphate guanylyltransferase / mannose-6-phosphate isomerase: DK843_16830.
2) D-Mannose 6-phosphate <=> D-Mannose 1-phosphate (R01818, EC 5.4.2.8). Catalysed by phosphomannomutase / phosphoglucomutase: DK843_00840.
3) D-Mannose 1-phosphate <=> GDP-mannose. GTP + D-Mannose 1-phosphate <=> Diphosphate + GDP-mannose (R00885, EC 2.7.7.13). Catalysed by mannose-1-phosphate guanylyltransferase / mannose-6-phosphate isomerase: DK843_16830.
4) GDP-mannose <=> GDP-4-dehydro-6-deoxy-D-mannose. GDP-mannose <=> GDP-4-dehydro-6-deoxy-D-mannose + H2O (R00888, EC 4.2.1.47). Catalysed by GDPmannose 4,6-dehydratase: gmd (DK843_16840).
5) GDP-4-dehydro-6-deoxy-D-mannose <=> GDP-4-amino-4,6-dideoxy-alpha-D-mannose. GDP-4-amino-4,6-dideoxy-alpha-D-mannose + 2-Oxoglutarate <=> GDP-4-dehydro-6-deoxy-D-mannose + L-Glutamate (R10460, EC 2.6.1.102). Catalysed by perosamine synthetase: DK843_16940.

Methionine degradation (module M00035, complete in this genome):
1) L-Methionine <=> S-Adenosyl-L-methionine. Orthophosphate + Diphosphate + S-Adenosyl-L-methionine <=> ATP + L-Methionine + H2O (R00177, EC 2.5.1.6). Catalysed by S-adenosylmethionine synthetase: DK843_17760.
2) S-Adenosyl-L-methionine <=> S-Adenosyl-L-homocysteine. S-Adenosyl-L-methionine + DNA cytosine <=> S-Adenosyl-L-homocysteine + 5-Methylcytosine in DNA (R04858, EC 2.1.1.37). Catalysed by DNA (cytosine-5)-methyltransferase 1: DK843_22640.
3) S-Adenosyl-L-homocysteine <=> L-Homocysteine. S-Adenosyl-L-homocysteine + H2O <=> Adenosine + L-Homocysteine (R00192, EC 3.13.2.1). Catalysed by adenosylhomocysteinase: DK843_17770.
4) L-Serine + L-Homocysteine <=> L-Cystathionine. L-Serine + L-Homocysteine <=> L-Cystathionine + H2O (R01290, EC 4.2.1.22). Catalysed by cystathionine beta-synthase: DK843_07370.

Adenine ribonucleotide biosynthesis, IMP => ADP,ATP (module M00049, complete in this genome):
1) IMP <=> N6-(1,2-Dicarboxyethyl)-AMP. GTP + IMP + L-Aspartate <=> GDP + Orthophosphate + N6-(1,2-Dicarboxyethyl)-AMP (R01135, EC 6.3.4.4). Catalysed by adenylosuccinate synthase: DK843_08120.
2) N6-(1,2-Dicarboxyethyl)-AMP <=> AMP. N6-(1,2-Dicarboxyethyl)-AMP <=> Fumarate + AMP (R01083, EC 4.3.2.2). Catalysed by adenylosuccinate lyase: DK843_09795.
3) AMP <=> ADP. ATP + AMP <=> 2 ADP (R00127, EC 2.7.4.3). Catalysed by adenylate kinase: DK843_07125.
4) ADP <=> ATP. ATP + NDP <=> ADP + Nucleoside triphosphate (R00331, EC 2.7.4.6). Catalysed by nucleoside-diphosphate kinase: DK843_08190.

Polyamine biosynthesis, arginine => agmatine => putrescine => spermidine (module M00133, complete in this genome):
1) L-Arginine <=> Agmatine. L-Arginine <=> Agmatine + CO2 (R00566, EC 4.1.1.19). Catalysed by arginine decarboxylase: DK843_16810; arginine decarboxylase: DK843_00170, DK843_04125.
2) Agmatine <=> Putrescine. Agmatine + H2O <=> Putrescine + Urea (R01157, EC 3.5.3.11). Catalysed by agmatinase: speB (DK843_12405).
3) New starting compound: S-Adenosyl-L-methionine <=> S-Adenosylmethioninamine. S-Adenosyl-L-methionine + H+ <=> S-Adenosylmethioninamine + CO2 (R00178, EC 4.1.1.50). Catalysed by S-adenosylmethionine decarboxylase: speD (DK843_13450).
4) S-Adenosylmethioninamine + Putrescine <=> Spermidine. S-Adenosylmethioninamine + Putrescine <=> 5'-Methylthioadenosine + Spermidine (R01920, EC 2.5.1.16). Catalysed by spermidine synthase: DK843_13430, DK843_16295.

CMP-KDO biosynthesis, ribulose-5P => CMP-KDO (module M00063, complete in this genome):
1) D-Ribulose 5-phosphate <=> D-Arabinose 5-phosphate. D-Arabinose 5-phosphate <=> D-Ribulose 5-phosphate (R01530, EC 5.3.1.13). Catalysed by arabinose-5-phosphate isomerase: DK843_07045, DK843_12035.
2) D-Arabinose 5-phosphate <=> 3-Deoxy-D-manno-octulosonate 8-phosphate. 3-Deoxy-D-manno-octulosonate 8-phosphate + Orthophosphate <=> Phosphoenolpyruvate + D-Arabinose 5-phosphate + H2O (R03254, EC 2.5.1.55). Catalysed by 2-dehydro-3-deoxyphosphooctonate aldolase (KDO 8-P synthase): DK843_03615.
3) 3-Deoxy-D-manno-octulosonate 8-phosphate <=> 3-Deoxy-D-manno-octulosonate. 3-Deoxy-D-manno-octulosonate 8-phosphate + H2O <=> 3-Deoxy-D-manno-octulosonate + Orthophosphate (R03350, EC 3.1.3.45). Catalysed by 3-deoxy-D-manno-octulosonate 8-phosphate phosphatase (KDO 8-P phosphatase): DK843_07050.
4) 3-Deoxy-D-manno-octulosonate <=> CMP-3-deoxy-D-manno-octulosonate. CTP + 3-Deoxy-D-manno-octulosonate <=> Diphosphate + CMP-3-deoxy-D-manno-octulosonate (R03351, EC 2.7.7.38). Catalysed by 3-deoxy-manno-octulosonate cytidylyltransferase (CMP-KDO synthetase): DK843_07130.

Histidine degradation, histidine => N-formiminoglutamate => glutamate (module M00045, complete in this genome):
1) L-Histidine <=> Urocanate. L-Histidine <=> Urocanate + Ammonia (R01168, EC 4.3.1.3). Catalysed by histidine ammonia-lyase: hutH (DK843_13280).
2) Urocanate <=> 4-Imidazolone-5-propanoate. 4-Imidazolone-5-propanoate <=> Urocanate + H2O (R02914, EC 4.2.1.49). Catalysed by urocanate hydratase: hutU (DK843_13285).
3) 4-Imidazolone-5-propanoate <=> N-Formimino-L-glutamate. 4-Imidazolone-5-propanoate + H2O <=> N-Formimino-L-glutamate (R02288, EC 3.5.2.7). Catalysed by imidazolonepropionase: DK843_13295.
4) N-Formimino-L-glutamate <=> N-Formyl-L-glutamate. Reaction R02286. No gene is listed for this step.
5) N-Formyl-L-glutamate <=> L-Glutamate. Reaction R00525. No gene is listed for this step.
  Alternative to steps 4-5: N-Formimino-L-glutamate <=> L-Glutamate. N-Formimino-L-glutamate + H2O <=> L-Glutamate + Formamide (R02285, EC 3.5.3.8). Catalysed by formiminoglutamase: DK843_13290.

Entner-Doudoroff pathway, glucose-6P => glyceraldehyde-3P + pyruvate (module M00008, complete in this genome):
1) beta-D-Glucose 6-phosphate <=> D-Glucono-1,5-lactone 6-phosphate. beta-D-Glucose 6-phosphate + NADP+ <=> D-Glucono-1,5-lactone 6-phosphate + NADPH + H+ (R02736, EC 1.1.1.363, 1.1.1.49). Catalysed by glucose-6-phosphate 1-dehydrogenase: zwf (DK843_14220).
2) D-Glucono-1,5-lactone 6-phosphate <=> 6-Phospho-D-gluconate. D-Glucono-1,5-lactone 6-phosphate + H2O <=> 6-Phospho-D-gluconate (R02035, EC 3.1.1.31). Catalysed by 6-phosphogluconolactonase: pgl (DK843_14225).
3) 6-Phospho-D-gluconate <=> 2-Dehydro-3-deoxy-6-phospho-D-gluconate. 6-Phospho-D-gluconate <=> 2-Dehydro-3-deoxy-6-phospho-D-gluconate + H2O (R02036, EC 4.2.1.12). Catalysed by phosphogluconate dehydratase: DK843_14215.
4) 2-Dehydro-3-deoxy-6-phospho-D-gluconate <=> D-Glyceraldehyde 3-phosphate + Pyruvate (R05605, EC 4.1.2.14). Catalysed by 2-dehydro-3-deoxyphosphogluconate aldolase / (4S)-4-hydroxy-2-oxoglutarate aldolase: DK843_14210.

Glycine cleavage system (module M00621, complete in this genome):
1) Glycine + Lipoylprotein <=> [Protein]-S8-aminomethyldihydrolipoyllysine + CO2 (R03425, EC 1.4.4.2). Catalysed by glycine cleavage system P protein (glycine dehydrogenase): gcvP (DK843_07580).
2) [Protein]-S8-aminomethyldihydrolipoyllysine + Tetrahydrofolate <=> Dihydrolipoylprotein + 5,10-Methylenetetrahydrofolate + Ammonia (R04125, EC 2.1.2.10). Catalysed by glycine cleavage system T protein (aminomethyltransferase): gcvT (DK843_07590).
3) Dihydrolipoylprotein <=> Lipoylprotein. Dihydrolipoylprotein + NAD+ <=> Lipoylprotein + NADH + H+ (R03815, EC 1.8.1.4). Catalysed by dihydrolipoyl dehydrogenase: DK843_00430, lpdA.
4) From the substrate of step 2: Glycine + Tetrahydrofolate <=> Ammonia + 5,10-Methylenetetrahydrofolate. Glycine + Tetrahydrofolate + NAD+ <=> 5,10-Methylenetetrahydrofolate + Ammonia + CO2 + NADH + H+ (R01221, EC 1.4.1.27). Catalysed by glycine cleavage system P protein (glycine dehydrogenase): gcvP; dihydrolipoyl dehydrogenase: DK843_00430, lpdA; glycine cleavage system T protein (aminomethyltransferase): gcvT; glycine cleavage system H protein: gcvH (DK843_07585).

Leucine biosynthesis, 2-oxoisovalerate => 2-oxoisocaproate (module M00432, complete in this genome):
1) 3-Methyl-2-oxobutanoic acid + Acetyl-CoA <=> alpha-Isopropylmalate. alpha-Isopropylmalate + CoA <=> Acetyl-CoA + 3-Methyl-2-oxobutanoic acid + H2O (R01213, EC 2.3.3.13). Catalysed by 2-isopropylmalate synthase: DK843_11830.
2) alpha-Isopropylmalate => (2R,3S)-3-Isopropylmalate. alpha-Isopropylmalate <=> 2-Isopropylmaleate + H2O (R03968, EC 4.2.1.33). Catalysed by 3-isopropylmalate/(R)-2-methylmalate dehydratase large subunit: leuC (DK843_00825), leuC (DK843_03800); 3-isopropylmalate/(R)-2-methylmalate dehydratase small subunit: leuD (DK843_00820), leuD (DK843_03790). Then: (2R,3S)-3-Isopropylmalate <=> 2-Isopropylmaleate + H2O (R04001, EC 4.2.1.33). Catalysed by 3-isopropylmalate/(R)-2-methylmalate dehydratase large subunit: leuC; 3-isopropylmalate/(R)-2-methylmalate dehydratase small subunit: leuD.
3) (2R,3S)-3-Isopropylmalate <=> 4-Methyl-2-oxopentanoate. (2R,3S)-3-Isopropylmalate + NAD+ <=> (2S)-2-Isopropyl-3-oxosuccinate + NADH + H+ (R04426, EC 1.1.1.85). Catalysed by 3-isopropylmalate dehydrogenase: leuB (DK843_03770). Then: 4-Methyl-2-oxopentanoate + CO2 <=> (2S)-2-Isopropyl-3-oxosuccinate (R01652). Non-enzymatic.

Fatty acid biosynthesis, initiation (module M00082, complete in this genome):
1) Acetyl-CoA <=> Malonyl-CoA. ATP + Acetyl-CoA + HCO3- <=> ADP + Orthophosphate + Malonyl-CoA (R00742, EC 6.4.1.2). Catalysed by acetyl-CoA carboxylase, biotin carboxylase subunit: accC (DK843_17880); acetyl-CoA carboxylase carboxyl transferase subunit alpha: DK843_06150; acetyl-CoA carboxylase carboxyl transferase subunit beta: DK843_03710; acetyl-CoA carboxylase biotin carboxyl carrier protein: DK843_17885.
2) Malonyl-CoA <=> Malonyl-[acyl-carrier protein]. Malonyl-CoA + Acyl-carrier protein <=> CoA + Malonyl-[acyl-carrier protein] (R01626, EC 2.3.1.39). Catalysed by [acyl-carrier-protein] S-malonyltransferase: fabD (DK843_07505).
3) From the substrate of step 1: Acetyl-CoA <=> Acetyl-[acyl-carrier protein]. Reaction R01624. No gene is listed for this step.
4) Acetyl-[acyl-carrier protein] + Malonyl-[acyl-carrier protein] <=> Acetoacetyl-[acp]. Reaction R04355 (DK843_05590, fabF, DK843_17295, DK843_17300, DK843_19240), as in step 1 of module M00083.
  Alternative to steps 3-4: Acetyl-CoA + Malonyl-[acyl-carrier protein] <=> Acetoacetyl-[acp]. Acetyl-CoA + Malonyl-[acyl-carrier protein] <=> Acetoacetyl-[acp] + CoA + CO2 (R10707, EC 2.3.1.180). Catalysed by 3-oxoacyl-[acyl-carrier-protein] synthase III: DK843_07510.

dTDP-L-Rha biosynthesis, Glc-1P => dTDP-L-Rha (module M00793, complete in this genome):
1) D-Glucose 1-phosphate <=> dTDP-glucose. dTTP + D-Glucose 1-phosphate <=> Diphosphate + dTDP-glucose (R02328, EC 2.7.7.24). Catalysed by glucose-1-phosphate thymidylyltransferase: rfbA (DK843_16990).
2) dTDP-glucose <=> dTDP-4-oxo-6-deoxy-D-glucose. dTDP-glucose <=> dTDP-4-oxo-6-deoxy-D-glucose + H2O (R06513, EC 4.2.1.46). Catalysed by dTDP-glucose 4,6-dehydratase: rfbB (DK843_17000).
3) dTDP-4-oxo-6-deoxy-D-glucose <=> dTDP-4-dehydro-beta-L-rhamnose (R06514, EC 5.1.3.13). Catalysed by dTDP-4-dehydrorhamnose 3,5-epimerase: rfbC (DK843_16985).
4) dTDP-4-dehydro-beta-L-rhamnose <=> dTDP-L-rhamnose. dTDP-L-rhamnose + NADP+ <=> dTDP-4-dehydro-beta-L-rhamnose + NADPH + H+ (R02777, EC 1.1.1.133). Catalysed by dTDP-4-dehydrorhamnose reductase: rfbD (DK843_16995).

Lipoic acid biosynthesis, plants and bacteria, octanoyl-ACP => dihydrolipoyl-E2/H (module M00881, complete in this genome):
1) Octanoyl-[acp] <=> [Lipoyl-carrier protein E2]-N6-octanoyl-L-lysine. Octanoyl-[acp] + Lipoyl-carrier protein E2 <=> [Lipoyl-carrier protein E2]-N6-octanoyl-L-lysine + Acyl-carrier protein (R12427, EC 2.3.1.181). Catalysed by lipoyl(octanoyl) transferase: DK843_05675.
2) [Lipoyl-carrier protein E2]-N6-octanoyl-L-lysine <=> Enzyme N6-(dihydrolipoyl)lysine. [Lipoyl-carrier protein E2]-N6-octanoyl-L-lysine + [Fe-S] cluster scaffold protein carrying a [4Fe-4S]2+ cluster + 2 S-Adenosyl-L-methionine + 2 Reduced [2Fe-2S] ferredoxin + 8 H+ <=> Enzyme N6-(dihydrolipoyl)lysine + [Fe-S] cluster scaffold protein + 2 Hydrogen sulfide + 4 Fe2+ + 2 L-Methionine + 2 5'-Deoxyadenosine + 2 Oxidized [2Fe-2S] ferredoxin (R12423, EC 2.8.1.8). Catalysed by lipoyl synthase: lipA (DK843_05680).
3) From the substrate of step 1: Octanoyl-[acp] <=> [Glycine cleavage system H]-N6-octanoyl-L-lysine. Octanoyl-[acp] + Glycine cleavage system H <=> [Glycine cleavage system H]-N6-octanoyl-L-lysine + Acyl-carrier protein (R12428, EC 2.3.1.181). Catalysed by lipoyl(octanoyl) transferase: DK843_05675.
4) [Glycine cleavage system H]-N6-octanoyl-L-lysine <=> Dihydrolipoylprotein. [Glycine cleavage system H]-N6-octanoyl-L-lysine + [Fe-S] cluster scaffold protein carrying a [4Fe-4S]2+ cluster + 2 S-Adenosyl-L-methionine + 2 Reduced [2Fe-2S] ferredoxin + 8 H+ <=> Dihydrolipoylprotein + [Fe-S] cluster scaffold protein + 2 Hydrogen sulfide + 4 Fe2+ + 2 L-Methionine + 2 5'-Deoxyadenosine + 2 Oxidized [2Fe-2S] ferredoxin (R12424, EC 2.8.1.8). Catalysed by lipoyl synthase: lipA.

Violacein biosynthesis, tryptophan => violacein (module M00808, complete in this genome):
1) L-Tryptophan <=> IPA imine. L-Tryptophan + Oxygen <=> IPA imine + Hydrogen peroxide (R11119, EC 1.4.3.-). Catalysed by tryptophan oxidase VioA: DK843_06520.
2) IPA imine <=> Protodeoxyviolaceinic acid. 2 IPA imine <=> Protodeoxyviolaceinic acid (R11131). Catalysed by violacein biosynthesis protein VioB: vioB (DK843_06515); violacein biosynthesis protein VioE: vioE (DK843_06500).
3) Protodeoxyviolaceinic acid <=> Protoviolaceinic acid. Protodeoxyviolaceinic acid + NADPH + Oxygen + H+ <=> Protoviolaceinic acid + NADP+ + H2O (R11134, EC 1.14.13.217). Catalysed by protodeoxyviolaceinate monooxygenase: DK843_06505.
4) Protoviolaceinic acid <=> Violaceinic acid. Protoviolaceinic acid + Oxygen + NADPH + H+ <=> Violaceinic acid + NADP+ + H2O (R11135, EC 1.14.13.224). Catalysed by violacein synthase: DK843_06510.
5) Violaceinic acid <=> Violacein. Violaceinic acid + Oxygen <=> Violacein + CO2 + H2O (R11136). Non-enzymatic.

UDP-MurNAc biosynthesis, anhMurNAc => UDP-MurNAc (module M00996, complete in this genome):
1) 1,6-Anhydro-N-acetyl-beta-muramate <=> N-Acetylmuramic acid 6-phosphate. ATP + 1,6-Anhydro-N-acetyl-beta-muramate + H2O <=> ADP + N-Acetylmuramic acid 6-phosphate (R12755, EC 2.7.1.170). Catalysed by anhydro-N-acetylmuramic acid kinase: DK843_02540.
2) N-Acetylmuramic acid 6-phosphate <=> N-Acetylmuramate. N-Acetylmuramic acid 6-phosphate + H2O <=> N-Acetylmuramate + Orthophosphate (R11785, EC 3.1.3.105). Catalysed by N-acetyl-D-muramate 6-phosphate phosphatase: DK843_05655.
3) N-Acetylmuramate <=> N-Acetylmuramic acid alpha-1-phosphate. N-Acetylmuramate + ATP <=> N-Acetylmuramic acid alpha-1-phosphate + ADP (R11024, EC 2.7.1.221). Catalysed by N-acetylmuramate 1-kinase: DK843_15780.
4) N-Acetylmuramic acid alpha-1-phosphate <=> UDP-N-acetylmuramate. N-Acetylmuramic acid alpha-1-phosphate + UTP <=> UDP-N-acetylmuramate + Diphosphate (R11025, EC 2.7.7.99). Catalysed by N-acetyl-alpha-D-muramate 1-phosphate uridylyltransferase: DK843_15790.

Serine biosynthesis, glycerate-3P => serine (module M00020, complete in this genome):
1) 3-Phospho-D-glycerate <=> 3-Phosphonooxypyruvate. 3-Phospho-D-glycerate + NAD+ <=> 3-Phosphonooxypyruvate + NADH + H+ (R01513, EC 1.1.1.95). Catalysed by D-3-phosphoglycerate dehydrogenase / 2-oxoglutarate reductase: DK843_15745.
2) 3-Phosphonooxypyruvate <=> O-Phospho-L-serine. O-Phospho-L-serine + 2-Oxoglutarate <=> 3-Phosphonooxypyruvate + L-Glutamate (R04173, EC 2.6.1.52). Catalysed by phosphoserine aminotransferase: DK843_01760.
3) O-Phospho-L-serine <=> L-Serine. O-Phospho-L-serine + H2O <=> L-Serine + Orthophosphate (R00582, EC 3.1.3.3). Catalysed by phosphoserine phosphatase: serB (DK843_07985).

Phenylalanine biosynthesis, chorismate => phenylpyruvate => phenylalanine (module M00024, complete in this genome):
1) Chorismate <=> Prephenate (R01715, EC 5.4.99.5). Catalysed by chorismate mutase / prephenate dehydratase: DK843_02020.
2) Prephenate <=> Phenylpyruvate. Prephenate <=> Phenylpyruvate + H2O + CO2 (R01373, EC 4.2.1.51, 4.2.1.91). Catalysed by cyclohexadienyl dehydratase: DK843_13785; chorismate mutase / prephenate dehydratase: DK843_02020.
3) Phenylpyruvate <=> L-Phenylalanine. L-Phenylalanine + 2-Oxoglutarate <=> Phenylpyruvate + L-Glutamate (R00694, EC 2.6.1.57, 2.6.1.9). Catalysed by histidinol-phosphate aminotransferase: DK843_11730, DK843_14710; aromatic-amino-acid transaminase: DK843_02155, DK843_13240.

Proline biosynthesis, glutamate => proline (module M00015, complete in this genome):
1) L-Glutamate <=> L-Glutamyl 5-phosphate. ATP + L-Glutamate <=> ADP + L-Glutamyl 5-phosphate (R00239, EC 2.7.2.11). Catalysed by glutamate 5-kinase: DK843_15870.
2) L-Glutamyl 5-phosphate <=> L-Glutamate 5-semialdehyde. L-Glutamate 5-semialdehyde + Orthophosphate + NADP+ <=> L-Glutamyl 5-phosphate + NADPH + H+ (R03313, EC 1.2.1.41). Catalysed by glutamate-5-semialdehyde dehydrogenase: DK843_15450.
3) L-Glutamate 5-semialdehyde <=> (S)-1-Pyrroline-5-carboxylate. L-Glutamate 5-semialdehyde <=> (S)-1-Pyrroline-5-carboxylate + H2O (R03314). Non-enzymatic.
4) (S)-1-Pyrroline-5-carboxylate <=> L-Proline. L-Proline + NADP+ <=> (S)-1-Pyrroline-5-carboxylate + NADPH + H+ (R01251, EC 1.5.1.2). Catalysed by pyrroline-5-carboxylate reductase: DK843_14380.

UDP-Glc biosynthesis, Glc => UDP-Glc (module M00549, complete in this genome):
1) alpha-D-Glucose <=> alpha-D-Glucose 6-phosphate. Reaction R01786 (DK843_14230), as in step 1 of module M00001.
2) alpha-D-Glucose 6-phosphate <=> D-Glucose 1-phosphate. D-Glucose 1-phosphate <=> alpha-D-Glucose 6-phosphate (R00959, EC 5.4.2.2). Catalysed by phosphomannomutase / phosphoglucomutase: DK843_00840.
3) D-Glucose 1-phosphate <=> UDP-glucose. UTP + D-Glucose 1-phosphate <=> Diphosphate + UDP-glucose (R00289, EC 2.7.7.9). Catalysed by UTP--glucose-1-phosphate uridylyltransferase: galU (DK843_10025), galU (DK843_12110).

Assimilatory nitrate reduction, nitrate => ammonia (module M00531, complete in this genome):
1) Nitrate <=> Nitrite. Nitrite + Acceptor + H2O <=> Nitrate + Reduced acceptor (R00798, EC 1.7.99.-). Catalysed by nitrate reductase / nitrite oxidoreductase, alpha subunit: DK843_02835; nitrate reductase / nitrite oxidoreductase, beta subunit: narH (DK843_02830); assimilatory nitrate reductase catalytic subunit: DK843_01160; nitrate reductase gamma subunit: narI (DK843_02820).
2) Nitrite <=> Ammonia. Ammonia + 3 NAD+ + 2 H2O <=> Nitrite + 3 NADH + 3 H+ (R00787, EC 1.7.1.4). Catalysed by nitrite reductase [NAD(P)H] small subunit: nirD (DK843_01155); nitrite reductase [NAD(P)H] large subunit: DK843_01150. Alternatively: Ammonia + 3 NADP+ + 2 H2O <=> Nitrite + 3 NADPH + 3 H+ (R00789, EC 1.7.1.4). Catalysed by nitrite reductase [NAD(P)H] small subunit: nirD; nitrite reductase [NAD(P)H] large subunit: DK843_01150.

Phosphatidylcholine (PC) biosynthesis, PE => PC (module M00091, complete in this genome):
1) Phosphatidylethanolamine <=> Phosphatidyl-N-methylethanolamine. S-Adenosyl-L-methionine + Phosphatidylethanolamine <=> S-Adenosyl-L-homocysteine + Phosphatidyl-N-methylethanolamine (R02056, EC 2.1.1.17). Catalysed by phosphatidylethanolamine/phosphatidyl-N-methylethanolamine N-methyltransferase: DK843_15000.
2) Phosphatidyl-N-methylethanolamine <=> Phosphatidyl-N-dimethylethanolamine. S-Adenosyl-L-methionine + Phosphatidyl-N-methylethanolamine <=> S-Adenosyl-L-homocysteine + Phosphatidyl-N-dimethylethanolamine (R03424, EC 2.1.1.71). Catalysed by phosphatidylethanolamine/phosphatidyl-N-methylethanolamine N-methyltransferase: DK843_15000.
3) Phosphatidyl-N-dimethylethanolamine <=> Phosphatidylcholine. S-Adenosyl-L-methionine + Phosphatidyl-N-dimethylethanolamine <=> S-Adenosyl-L-homocysteine + Phosphatidylcholine (R01320, EC 2.1.1.71). Catalysed by phosphatidylethanolamine/phosphatidyl-N-methylethanolamine N-methyltransferase: DK843_15000.

Phosphatidylethanolamine (PE) biosynthesis, PA => PS => PE (module M00093, complete in this genome):
1) Phosphatidate <=> CDP-diacylglycerol. CTP + Phosphatidate <=> Diphosphate + CDP-diacylglycerol (R01799, EC 2.7.7.41). Catalysed by phosphatidate cytidylyltransferase: DK843_00995, DK843_19450.
2) CDP-diacylglycerol <=> Phosphatidylserine. CDP-diacylglycerol + L-Serine <=> CMP + Phosphatidylserine (R01800, EC 2.7.8.8). Catalysed by CDP-diacylglycerol---serine O-phosphatidyltransferase: DK843_18560.
3) Phosphatidylserine <=> Phosphatidylethanolamine. Phosphatidylserine <=> Phosphatidylethanolamine + CO2 (R02055, EC 4.1.1.65). Catalysed by phosphatidylserine decarboxylase: psd (DK843_11845).

Arginine biosynthesis, ornithine => arginine (module M00844, complete in this genome):
1) Carbamoyl phosphate + L-Ornithine <=> L-Citrulline. Carbamoyl phosphate + L-Ornithine <=> Orthophosphate + L-Citrulline (R01398, EC 2.1.3.3). Catalysed by ornithine carbamoyltransferase: argF (DK843_00175), DK843_09520.
2) L-Citrulline + L-Aspartate <=> N-(L-Arginino)succinate. ATP + L-Citrulline + L-Aspartate <=> AMP + Diphosphate + N-(L-Arginino)succinate (R01954, EC 6.3.4.5). Catalysed by argininosuccinate synthase: DK843_00180.
3) N-(L-Arginino)succinate <=> L-Arginine + Fumarate. N-(L-Arginino)succinate <=> Fumarate + L-Arginine (R01086, EC 4.3.2.1). Catalysed by argininosuccinate lyase: argH (DK843_14090).

Cysteine biosynthesis, serine => cysteine (module M00021, complete in this genome):
1) L-Serine <=> O-Acetyl-L-serine. L-Serine + Acetyl-CoA <=> O-Acetyl-L-serine + CoA (R00586, EC 2.3.1.30). Catalysed by serine O-acetyltransferase: cysE (DK843_14680).
2) O-Acetyl-L-serine + Hydrogen sulfide <=> L-Cysteine. O-Acetyl-L-serine + Hydrogen sulfide <=> L-Cysteine + Acetate (R00897, EC 2.5.1.47). Catalysed by cysteine synthase: cysK (DK843_08370), DK843_08560.
